ROS detoxification in Escherichia coli TA143
Subsystem of AGORA2 Escherichia coli TA143, a genome-scale metabolic model of Escherichia coli TA143, version 2.01. It holds 3 reactions and 6 genes.

1. Superoxide Dismutase (SPODM), EC 1.15.1.1
   2 H+ + 2 superoxide => Hydrogen peroxide + O2  (cytosol)
   Genes: ECMG_RS02510 or ECMG_RS13805 or ECMG_RS13855

2. hydrogen peroxide reductase (thioredoxin) (THIORDXi), EC 1.11.1.7
   Hydrogen peroxide + Reduced thioredoxin => 2 H2O + Oxidized thioredoxin  (cytosol)
   Genes: ECMG_RS03150

3. Hydrogen-Peroxide:Hydrogen-Peroxide Oxidoreductase Ec:1.11.1.6 (r0010)
   2 Hydrogen peroxide => 2 H2O + O2  (cytosol)
   Genes: ECMG_RS02335 or ECMG_RS13435

Genes: ECMG_RS02510, ECMG_RS13805, ECMG_RS13855, ECMG_RS03150, ECMG_RS02335, ECMG_RS13435